bin33.mdl (vicru93/Community-scale-metabolic-modelling-in-AD): Nicotinate and nicotinamide metabolism
Organism: an organism or community that the file does not name
7 reactions and 8 genes.
The model file names no subsystems; reactions are grouped by the subsystem or pathway that their identifiers have in BiGG, VMH, KEGG or MetaCyc, so a group may be only a fragment of its pathway.

1. Deamido-NAD+:L-glutamine amido-ligase (AMP-forming), EC 6.3.5.1
   H2O + ATP + L-Glutamine + Deamido-NAD => NAD + PPi + AMP + L-Glutamate + 2 H+  (cytosol)
   Genes: bin33.fa_assembly.RAST.CDS.827 and bin33.fa_assembly.RAST.CDS.780

2. N-Ribosylnicotinamide:orthophosphate ribosyltransferase, EC 2.4.2.1
   Phosphate + N-Ribosylnicotinamide <=> H+ + Nicotinamide + Ribose 1-phosphate  (cytosol)
   Genes: bin33.fa_assembly.RAST.CDS.519 and bin33.fa_assembly.RAST.CDS.519_mRNA

3. Nicotinamide amidohydrolase, EC 3.5.1.4, 3.5.1.19
   H2O + Nicotinamide => NH3 + Niacin  (cytosol)
   Genes: bin33.fa_assembly.RAST.CDS.1222_mRNA and bin33.fa_assembly.RAST.CDS.1222

4. Nicotinate D-ribonucleoside:orthophosphate ribosyltransferase, EC 2.4.2.1
   Phosphate + Nicotinate D-ribonucleoside <=> H+ + Niacin + Ribose 1-phosphate  (cytosol)
   Genes: bin33.fa_assembly.RAST.CDS.519 and bin33.fa_assembly.RAST.CDS.519_mRNA

5. Nicotinate D-ribonucleotide:diphosphate phosphoribosyltransferase, EC 2.4.2.11
   PRPP + Niacin => PPi + Nicotinate ribonucleotide  (cytosol)

6. deamido-NAD+:ammonia ligase (AMP-forming), EC 6.3.5.1, 6.3.1.5
   ATP + NH3 + Deamido-NAD => NAD + PPi + AMP + 2 H+  (cytosol)
   Genes: bin33.fa_assembly.RAST.CDS.827 and bin33.fa_assembly.RAST.CDS.2318_mRNA and bin33.fa_assembly.RAST.CDS.780 and bin33.fa_assembly.RAST.CDS.2318

7. NADP+ 2'-phosphohydrolase, EC 3.1.3.-, 3.1.3.2
   H2O + NADP => NAD + Phosphate  (cytosol)